N-Glycan biosynthesis in Synechococcus sp. PCC 7502
Subsystem of Path2Models BMID000000142420, a genome-scale metabolic model of Synechococcus sp. PCC 7502. It holds 1 reaction and 2 genes.
The model assigns no subsystems; reactions are grouped by the KEGG pathway of their KEGG reaction, so a group may be only a fragment of its pathway. Arrows are two-way because the pipeline did not curate directions.

reaction | equation | compartment | EC | gene rule | PMID
GDPmannose:dolichyl-phosphate O-beta-D-mannosyltransferase | H(+) + GDP-alpha-D-mannose + Dolichyl phosphate ⇌ Dolichyl phosphate D-mannose + GDP(2-) | intracellular | 2.4.1.83 | Syn7502_01143 or Syn7502_01968 | -

Genes: Syn7502_01143, Syn7502_01968